Path2Models BMID000000141124: One carbon pool by folate
Organism: Geobacter sp. (strain FRC-32)
21 reactions and 14 genes.
The model assigns no subsystems; reactions are grouped by the KEGG pathway of their KEGG reaction, so a group may be only a fragment of its pathway. Arrows are two-way because the pipeline did not curate directions.

1. 5,10-methylenetetrahydrofolate,NADPH:dUMP C-methyltransferase, EC 2.1.1.148
   H(+) + (6R)-5,10-methylenetetrahydrofolate + dUMP + NADPH ⇌ dTMP + NADP(+) + (6S)-5,6,7,8-tetrahydrofolate  (intracellular)
   Genes: Geob_0683

2. 5,6,7,8-tetrahydrofolate:NADP+ oxidoreductase, EC 1.5.1.3
   H(+) + dihydrofolate(2-) + NADPH ⇌ NADP(+) + (6S)-5,6,7,8-tetrahydrofolate  (intracellular)
   Genes: Geob_1750

3. dihydrofolate:NADP+ oxidoreductase, EC 1.5.1.3
   H(+) + NADPH + folate ⇌ dihydrofolate(2-) + NADP(+)  (intracellular)
   Genes: Geob_1750

4. 5,6,7,8-tetrahydrofolate:NAD+ oxidoreductase, EC 1.5.1.3
   H(+) + NADH(2-) + dihydrofolate(2-) ⇌ (6S)-5,6,7,8-tetrahydrofolate + NAD(+)  (intracellular)
   Genes: Geob_1750

5. dihydrofolate:NAD+ oxidoreductase, EC 1.5.1.3
   H(+) + NADH(2-) + folate ⇌ dihydrofolate(2-) + NAD(+)  (intracellular)
   Genes: Geob_1750

6. 5,6,7,8-tetrahydrofolate:NAD+ oxidoreductase, EC 1.5.1.3
   2 H(+) + 2 NADH(2-) + folate ⇌ (6S)-5,6,7,8-tetrahydrofolate + 2 NAD(+)  (intracellular)
   Genes: Geob_1750

7. 5,10-methylenetetrahydrofolate:NAD+ oxidoreductase, EC 1.5.1.15, 1.5.1.5
   (6R)-5,10-methylenetetrahydrofolate + NAD(+) ⇌ NADH(2-) + (6R)-5,10-methenyltetrahydrofolate  (intracellular)
   Genes: Geob_1799

8. R04326, EC 2.1.2.2
   H2O + N(1)-(5-phospho-D-ribosyl)glycinamide(1-) + (6R)-5,10-methenyltetrahydrofolate ⇌ 2 H(+) + N(2)-formyl-N(1)-(5-phospho-D-ribosyl)glycinamide(2-) + (6S)-5,6,7,8-tetrahydrofolate  (intracellular)
   Genes: Geob_1242 or Geob_2776

9. 10-Formyltetrahydrofolate:5'-phosphoribosylglycinamide formyltransferase, EC 2.1.2.2
   H(+) + N(2)-formyl-N(1)-(5-phospho-D-ribosyl)glycinamide(2-) + (6S)-5,6,7,8-tetrahydrofolate ⇌ 10-formyltetrahydrofolate(2-) + N(1)-(5-phospho-D-ribosyl)glycinamide(1-)  (intracellular)
   Genes: Geob_1242 or Geob_2776 or Geob_0353 or Geob_1422

10. 10-Formyltetrahydrofolate:5'-phosphoribosyl-5-amino-4-imidazolecarboxamide formyltransferase, EC 2.1.2.3
   10-formyltetrahydrofolate(2-) + 5-amino-1-(5-phospho-D-ribosyl)imidazole-4-carboxamide(2-) ⇌ 5-formamido-1-(5-phospho-D-ribosyl)imidazole-4-carboxamide(2-) + (6S)-5,6,7,8-tetrahydrofolate  (intracellular)
   Genes: Geob_0353 or Geob_1422 or Geob_1242 or Geob_2776

11. 5,10-Methylenetetrahydrofolate:glycine hydroxymethyltransferase, EC 2.1.2.1
   (6R)-5,10-methylenetetrahydrofolate + H2O + glycine ⇌ L-serine + (6S)-5,6,7,8-tetrahydrofolate  (intracellular)
   Genes: Geob_2618 or Geob_1257

12. S-aminomethyldihydrolipoylprotein:(6S)-tetrahydrofolate aminomethyltransferase (ammonia-forming), EC 2.1.2.10
   NH4(+) + dihydrolipoylprotein + (6R)-5,10-methylenetetrahydrofolate ⇌ (6S)-5,6,7,8-tetrahydrofolate + S(8)-aminomethyldihydrolipoylprotein  (intracellular)
   Genes: Geob_1257 or Geob_2618

13. 5-Methyltetrahydrofolate:L-homocysteine S-methyltransferase, EC 2.1.1.13, 2.1.1.14
   L-methionine zwitterion + (6S)-5,6,7,8-tetrahydrofolate ⇌ homocysteine zwitterion + 5-methyltetrahydrofolate(2-)  (intracellular)
   Genes: Geob_1365 or Geob_0913

14. 10-Formyltetrahydrofolate:L-methionyl-tRNA N-formyltransferase, EC 2.1.2.9
   (6S)-5,6,7,8-tetrahydrofolate + N-formylmethionyl-tRNA(fMet) ⇌ 10-formyltetrahydrofolate(2-) + Met-tRNA(Met)  (intracellular)
   Genes: Geob_0952 or Geob_1550

15. 5,10-Methenyltetrahydrofolate 5-hydrolase (decyclizing), EC 3.5.4.9, 6.3.4.3
   H2O + (6R)-5,10-methenyltetrahydrofolate ⇌ H(+) + 10-formyltetrahydrofolate(2-)  (intracellular)
   Genes: Geob_1799

16. Formate:tetrahydrofolate ligase (ADP-forming), EC 3.5.4.9, 6.3.4.3
   ATP + formate + (6S)-5,6,7,8-tetrahydrofolate ⇌ 10-formyltetrahydrofolate(2-) + ADP + phosphate  (intracellular)
   Genes: Geob_0353 or Geob_1242 or Geob_1422 or Geob_2776

17. 5,6,7,8-tetrahydrofolate:NADP+ oxidoreductase, EC 1.5.1.3
   2 H(+) + 2 NADPH + folate ⇌ 2 NADP(+) + (6S)-5,6,7,8-tetrahydrofolate  (intracellular)
   Genes: Geob_1750

18. 5,10-methylenetetrahydrofolate:NADP+ oxidoreductase, EC 1.5.1.5
   (6R)-5,10-methylenetetrahydrofolate + NADP(+) ⇌ (6R)-5,10-methenyltetrahydrofolate + NADPH  (intracellular)
   Genes: Geob_1799

19. 5-Formyltetrahydrofolate cyclo-ligase (ADP-forming), EC 6.3.3.2
   H(+) + ATP + 5-Formyltetrahydrofolate ⇌ H(+) + (6R)-5,10-methenyltetrahydrofolate + ADP + phosphate  (intracellular)
   Genes: Geob_3591

20. S-Aminomethyldihydrolipoylprotein:(6S)-tetrahydrofolate aminomethyltransferase (ammonia-forming), EC 2.1.2.10
   H2O + (6R)-5,10-methenyltetrahydrofolate ⇌ H(+) + 5-Formyltetrahydrofolate  (intracellular)
   Genes: Geob_1257

21. 5,10-Methylenetetrahydrofolate:D-alanine 2-hydroxymethyltransferase, EC 2.1.2.7
   D-alanine zwitterion + (6R)-5,10-methylenetetrahydrofolate + H2O ⇌ 2-methylserine zwitterion + (6S)-5,6,7,8-tetrahydrofolate  (intracellular)
   Genes: Geob_1257 or Geob_2618